Cardiolipin Biosynthesis CL(22:5(4Z,7Z,10Z,13Z,16Z)/18:0/16:0/20:5(5Z,8Z,11Z,14Z,17Z)) (SMP0238895)

Organism: Homo sapiens
Category: Metabolite Pathway / Metabolic

Summary:
Cardiolipin (CL) is an important component of the inner mitochondrial membrane where it constitutes about 20% of the total lipid composition. It is essential for the optimal function of numerous enzymes that are involved in mitochondrial energy metabolism (Wikipedia). Cardiolipin biosynthesis occurs mainly in the mitochondria, but there also exists an alternative synthesis route for CDP-diacylglycerol that takes place in the endoplasmic reticulum. This second route may supplement this pathway. All membrane-localized enzymes are coloured dark green in the image. First, dihydroxyacetone phosphate (or glycerone phosphate) from glycolysis is used by the cytosolic enzyme glycerol-3-phosphate dehydrogenase [NAD(+)] to synthesize sn-glycerol 3-phosphate. Second, the mitochondrial outer membrane enzyme glycerol-3-phosphate acyltransferase esterifies an acyl-group to the sn-1 position of sn-glycerol 3-phosphate to form 1-acyl-sn-glycerol 3-phosphate (lysophosphatidic acid or LPA). Third, the enzyme 1-acyl-sn-glycerol-3-phosphate acyltransferase converts LPA into phosphatidic acid (PA or 1,2-diacyl-sn-glycerol 3-phosphate) by esterifying an acyl-group to the sn-2 position of the glycerol backbone. PA is then transferred to the inner mitochondrial membrane to continue cardiolipin synthesis. Fourth, magnesium-dependent phosphatidate cytidylyltransferase catalyzes the conversion of PA into CDP-diacylglycerol. Fifth, CDP-diacylglycerol--glycerol-3-phosphate 3-phosphatidyltransferase synthesizes phosphatidylglycerophosphate (PGP). Sixth, phosphatidylglycerophosphatase and protein-tyrosine phosphatase dephosphorylates PGP to form phosphatidylglycerol (PG). Last, cardiolipin synthase catalyzes the synthesis of cardiolipin by transferring a phosphatidyl group from a second CDP-diacylglycerol to PG. It requires a divalent metal cation cofactor.

Reactions among these elements:
1. Dihydroxyacetone phosphate + NADH => Glycerol 3-phosphate + NAD; catalysed by Glycerol-3-phosphate dehydrogenase [NAD(+)], cytoplasmic (GPD1)
2. Osbondoyl-CoA + Glycerol 3-phosphate => Coenzyme A + LysoPA(22:5(4Z,7Z,10Z,13Z,16Z)/0:0); catalysed by Glycerol-3-phosphate acyltransferase (GPAM)
3. LysoPA(22:5(4Z,7Z,10Z,13Z,16Z)/0:0) + Stearoyl-CoA => PA(22:5(4Z,7Z,10Z,13Z,16Z)/18:0) + Coenzyme A; catalysed by 1-Acyl-sn-glycerol-3-phosphate acyltransferase epsilon (AGPAT5)
4. Cytidine triphosphate + PA(22:5(4Z,7Z,10Z,13Z,16Z)/18:0) => Pyrophosphate + CDP-DG(22:5(4Z,7Z,10Z,13Z,16Z)/18:0); catalysed by Phosphatidate cytidylyltransferase 2 (CDS2)
5. CDP-DG(22:5(4Z,7Z,10Z,13Z,16Z)/18:0) + Glycerol 3-phosphate => PGP(22:5(4Z,7Z,10Z,13Z,16Z)/18:0) + Cytidine monophosphate; catalysed by CDP-diacylglycerol--glycerol-3-phosphate 3-phosphatidyltransferase, mitochondrial (PGS1)

Proteins:
Glycerol-3-phosphate dehydrogenase [NAD(+)], cytoplasmic (GPD1, P21695); 1-Acyl-sn-glycerol-3-phosphate acyltransferase epsilon (AGPAT5, Q9NUQ2); Phosphatidate cytidylyltransferase 2 (CDS2, O95674); CDP-diacylglycerol--glycerol-3-phosphate 3-phosphatidyltransferase, mitochondrial (PGS1, Q32NB8); Phosphatidylglycerophosphatase and protein-tyrosine phosphatase 1 (PTPMT1, Q8WUK0); Cardiolipin synthase (CRLS1, Q9UJA2); Glycerol-3-phosphate acyltransferase

Genes in the diagram:
GPAM

Metabolites:
CDP-DG(16:0/20:5(5Z,8Z,11Z,14Z,17Z)); CDP-DG(22:5(4Z,7Z,10Z,13Z,16Z)/18:0); Coenzyme A; Cytidine monophosphate; Cytidine triphosphate; Dihydroxyacetone phosphate; Glycerol 3-phosphate; Hydrogen Ion; LysoPA(22:5(4Z,7Z,10Z,13Z,16Z)/0:0); NAD; NADH; Osbondoyl-CoA; PA(22:5(4Z,7Z,10Z,13Z,16Z)/18:0); PG(16:0/16:0); PGP(22:5(4Z,7Z,10Z,13Z,16Z)/18:0); Phosphate; Pyrophosphate; Stearoyl-CoA; Water

References:
PMID 16678169, PMID 21173190, PMID 22409430, PMID 16460752, PMID 24549054, PMID 7772607, PMID 14702039, PMID 17974005